De Novo Triacylglycerol Biosynthesis TG(i-22:0/i-24:0/a-25:0) (SMP0042438, PW043342)

Organism: Homo sapiens
Category: Metabolite Pathway / Metabolic

Description:
A triglyceride (TG, triacylglycerol, TAG, or triacylglyceride) is an ester derived from glycerol and three fatty acids. Triglycerides are the main constituents of body fat in humans and other animals, as well as vegetable fat. They are also present in the blood to enable the bidirectional transference of adipose fat and blood glucose from the liver, and are a major component of human skin oils. (Wikipedia) De novo biosynthesis of triglycerides is also known as the phosphatidic acid pathway, and it is mainly associated with the liver and adipose tissue. All membrane-localized enzymes are coloured dark green in the image. First, dihydroxyacetone phosphate (or glycerone phosphate) from glycolysis is used by the cytosolic enzyme glycerol-3-phosphate dehydrogenase [NAD(+)] to synthesize sn-glycerol 3-phosphate. Second, the mitochondrial outer membrane enzyme glycerol-3-phosphate acyltransferase esterifies an acyl-group to the sn-1 position of sn-glycerol 3-phosphate to form 1-acyl-sn-glycerol 3-phosphate (lysophosphatidic acid or LPA). The next three steps are localized to the endoplasmic reticulum membrane. The enzyme 1-acyl-sn-glycerol-3-phosphate acyltransferase converts LPA into phosphatidic acid (1,2-diacyl-sn-glycerol 3-phosphate) by esterifying an acyl-group to the sn-2 position of the glycerol backbone. Next, magnesium-dependent phosphatidate phosphatase catalyzes the conversion of phosphatidic acid into diacylglycerol. Last, the enzyme diacylglycerol O-acyltransferase synthesizes triacylglycerol from diacylglycerol and a fatty acyl-CoA.

Proteins:
Glycerol-3-phosphate acyltransferase 1, mitochondrial (GPAM, Q9HCL2); Glycerol-3-phosphate dehydrogenase [NAD(+)], cytoplasmic (GPD1, P21695); 1-acyl-sn-glycerol-3-phosphate acyltransferase alpha (AGPAT1, Q99943); Diacylglycerol O-acyltransferase 1 (DGAT1, O75907); Phosphatidate phosphatase LPIN1 (LPIN1, Q14693)

Metabolites:
Anteisopentacosanoyl-CoA; Coenzyme A; DG(i-22:0/i-24:0/0:0); Dihydroxyacetone phosphate; Glycerol 3-phosphate; Hydrogen Ion; Isodocosanoyl-CoA; Isotetracosanoyl-CoA; LPA(i-22:0/0:0); NAD; NADH; PA(i-22:0/i-24:0); Phosphate; TG(i-22:0/i-24:0/a-25:0); Water

Reactions and transport:
1. NADH + Dihydroxyacetone phosphate + Hydrogen Ion => NAD + Glycerol 3-phosphate; enzyme: Glycerol-3-phosphate dehydrogenase [NAD(+)], cytoplasmic (GPD1)
2. Isodocosanoyl-CoA + Glycerol 3-phosphate => Coenzyme A + LPA(i-22:0/0:0); enzyme: Glycerol-3-phosphate acyltransferase 1, mitochondrial (GPAM)
3. Isotetracosanoyl-CoA + LPA(i-22:0/0:0) => Coenzyme A + PA(i-22:0/i-24:0); enzyme: 1-acyl-sn-glycerol-3-phosphate acyltransferase alpha (AGPAT1)
4. Water + PA(i-22:0/i-24:0) => DG(i-22:0/i-24:0/0:0) + Phosphate; enzyme: Phosphatidate phosphatase LPIN1 (LPIN1)
5. DG(i-22:0/i-24:0/0:0) + Anteisopentacosanoyl-CoA => Coenzyme A + TG(i-22:0/i-24:0/a-25:0); enzyme: Diacylglycerol O-acyltransferase 1 (DGAT1)

Linked pathways:
Glycolysis via Dihydroxyacetone phosphate

References:
PMID 18238778, PMID 21873652, PMID 16214399, PMID 8944226, PMID 24549054, PMID 7772607, PMID 14702039, PMID 17974005